Pathway: Pyrimidine metabolism - Methylobacterium sp. NMS14P
KEGG pathway mens00240
Organism: Methylobacterium sp. NMS14P (Prokaryotes > Bacteria > Alphaproteobacteria > Methylobacterium)
The steps and any description are KEGG's general ones. This genome's genes are matched to them by orthology.
Only part of this genome's gene assignments is listed here.
Class: Metabolism > Nucleotide metabolism

[Pyrimidine degradation, uracil => beta-alanine, thymine => 3-aminoisobutanoate (module M00046, partly present)]
Step 1: Uracil <=> 5,6-Dihydrouracil. Reaction R00978 or R00977.
Step 2: 5,6-Dihydrouracil <=> 3-Ureidopropionate. 5,6-Dihydrouracil + H2O <=> 3-Ureidopropionate (R02269, EC 3.5.2.2). Catalysed by dihydropyrimidinase: hydA (LOK46_20805).
Step 3: 3-Ureidopropionate => beta-Alanine. 3-Ureidopropionate + H2O <=> beta-Alanine + CO2 + Ammonia (R00905, EC 3.5.1.6). Catalysed by beta-ureidopropionase / N-carbamoyl-L-amino-acid hydrolase: LOK46_02380, LOK46_30830.
Step 4: New starting compound: Thymine <=> (R)-5,6-Dihydrothymine. Reaction R01415 or R11026.
Step 5: (R)-5,6-Dihydrothymine <=> (R)-3-Ureidoisobutyrate. (R)-5,6-Dihydrothymine + H2O <=> (R)-3-Ureidoisobutyrate (R03055, EC 3.5.2.2). Catalysed by dihydropyrimidinase: hydA.
Step 6: (R)-3-Ureidoisobutyrate => (R)-3-Amino-2-methylpropanoate. (R)-3-Ureidoisobutyrate + H2O <=> (R)-3-Amino-2-methylpropanoate + CO2 + Ammonia (R04666, EC 3.5.1.6). Catalysed by beta-ureidopropionase / N-carbamoyl-L-amino-acid hydrolase: LOK46_02380, LOK46_30830.

[Pyrimidine deoxyribonucleotide biosynthesis, UDP => dTTP (module M00938, partly present)]
Step 1: UDP => dUDP. Reaction R02018.
Step 2: dUDP <=> dUTP. ATP + dUDP <=> ADP + dUTP (R02331, EC 2.7.4.6). Catalysed by nucleoside-diphosphate kinase: ndk (LOK46_02670).
Step 3: dUTP => dUMP. dUTP + H2O <=> dUMP + Diphosphate (R02100, EC 3.6.1.23). Catalysed by dUTP diphosphatase: dut (LOK46_12320).
Step 4: dUMP => dTMP. Reaction R02101 or R06613.
Step 5: dTMP => dTDP. ATP + dTMP <=> ADP + dTDP (R02094, EC 2.7.4.9). Catalysed by dTMP kinase: tmk (LOK46_08120).
Step 6: dTDP <=> dTTP. ATP + dTDP <=> ADP + dTTP (R02093, EC 2.7.4.6). Catalysed by nucleoside-diphosphate kinase: ndk.

[Pyrimidine degradation, uracil => 3-hydroxypropanoate (module M00939, partly present)]
Step 1: Uracil => (Z)-3-Ureidoacrylate peracid. Uracil + Reduced FMN + Oxygen <=> (Z)-3-Ureidoacrylate peracid + FMN (R09936, EC 1.14.99.46). Catalysed by pyrimidine oxygenase: rutA (LOK46_08520).
Step 2: (Z)-3-Ureidoacrylate peracid => (Z)-3-Peroxyaminoacrylate. (Z)-3-Ureidoacrylate peracid + H2O <=> (Z)-3-Peroxyaminoacrylate + Carbamate (R09947, EC 3.5.1.110). Catalysed by ureidoacrylate peracid hydrolase: rutB (LOK46_08515).
Step 3: (Z)-3-Peroxyaminoacrylate <=> Aminoacrylate (R09982). Catalysed by aminoacrylate peracid reductase: rutC (LOK46_08510).
Step 4: Aminoacrylate => 3-Oxopropanoate. Aminoacrylate + H2O <=> 3-Oxopropanoate + Ammonia (R09983, EC 3.5.1.-). Catalysed by aminoacrylate hydrolase: rutD (LOK46_08505).
Step 5: 3-Oxopropanoate => 3-Hydroxypropanoate. Reaction R09289.

[Pyrimidine ribonucleotide biosynthesis, UMP => UDP/UTP,CDP/CTP (module M00052, partly present)]
Step 1: UMP <=> UDP. ATP + UMP <=> ADP + UDP (R00158, EC 2.7.4.22). Catalysed by uridylate kinase: pyrH (LOK46_18305).
Step 2: UDP <=> UTP. ATP + UDP <=> ADP + UTP (R00156, EC 2.7.4.6). Catalysed by nucleoside-diphosphate kinase: ndk.
Step 3: UTP => CTP. Reaction R00571 or R00573.
Step 4: CTP <=> CDP. ATP + CDP <=> ADP + CTP (R00570, EC 2.7.4.6). Catalysed by nucleoside-diphosphate kinase: ndk.

[Further reactions]
* L-Glutamine => Carbamoyl phosphate. 2 ATP + L-Glutamine + HCO3- + H2O <=> 2 ADP + Orthophosphate + L-Glutamate + Carbamoyl phosphate (R00575, EC 6.3.5.5). Catalysed by carbamoyl-phosphate synthase large subunit: carB (LOK46_03070); carbamoyl-phosphate synthase small subunit: carA (LOK46_03085).
* Carbamoyl phosphate => N-Carbamoyl-L-aspartate. Carbamoyl phosphate + L-Aspartate <=> Orthophosphate + N-Carbamoyl-L-aspartate (R01397, EC 2.1.3.2). Catalysed by aspartate carbamoyltransferase catalytic subunit: LOK46_05310.
* Orotidine 5'-phosphate => UMP. Orotidine 5'-phosphate <=> UMP + CO2 (R00965, EC 4.1.1.23). Catalysed by orotidine-5'-phosphate decarboxylase: pyrF (LOK46_09245).
* Uracil => UMP. UMP + Diphosphate <=> Uracil + 5-Phospho-alpha-D-ribose 1-diphosphate (R00966, EC 2.4.2.9). Catalysed by uracil phosphoribosyltransferase: upp (LOK46_16015).
* UMP => Uridine. UMP + H2O <=> Uridine + Orthophosphate (R00963, EC 3.1.3.5). Catalysed by 5'/3'-nucleotidase: surE (LOK46_12295).
* dUMP => dUDP. ATP + dUMP <=> ADP + dUDP (R02098, EC 2.7.4.9). Catalysed by dTMP kinase: tmk.
* dUMP => Deoxyuridine. dUMP + H2O <=> Deoxyuridine + Orthophosphate (R02102, EC 3.1.3.5). Catalysed by 5'/3'-nucleotidase: surE.
* Deoxyuridine <=> Uracil. Deoxyuridine + Orthophosphate <=> Uracil + 2-Deoxy-D-ribose 1-phosphate (R02484, EC 2.4.2.4). Catalysed by thymidine phosphorylase: deoA (LOK46_20710).
* dTMP => Thymidine. dTMP + H2O <=> Thymidine + Orthophosphate (R01569, EC 3.1.3.5). Catalysed by 5'/3'-nucleotidase: surE.
* Thymidine <=> Thymine + 2-Deoxy-D-ribose 1-phosphate. Thymidine + Orthophosphate <=> Thymine + 2-Deoxy-D-ribose 1-phosphate (R01570, EC 2.4.2.4). Catalysed by thymidine phosphorylase: deoA.
* dTTP => dTMP. dTTP + H2O <=> dTMP + Diphosphate (R11323, EC 3.6.1.9). Catalysed by nucleoside triphosphate diphosphatase: mazG (LOK46_08780).
* Ureidoacrylate => Aminoacrylate + Carbamate. Ureidoacrylate + H2O <=> Aminoacrylate + Carbamate (R09980, EC 3.5.1.110). Catalysed by ureidoacrylate peracid hydrolase: rutB.
* UTP => UMP. UTP + H2O <=> UMP + Diphosphate (R00662, EC 3.6.1.9). Catalysed by nucleoside triphosphate diphosphatase: mazG.
* CTP => CMP. CTP + H2O <=> CMP + Diphosphate (R00515, EC 3.6.1.9). Catalysed by nucleoside triphosphate diphosphatase: mazG.
* CMP => Cytidine. CMP + H2O <=> Cytidine + Orthophosphate (R00511, EC 3.1.3.5). Catalysed by 5'/3'-nucleotidase: surE.
* CMP <=> CDP. ATP + CMP <=> ADP + CDP (R00512, EC 2.7.4.25). Catalysed by CMP/dCMP kinase: cmk (LOK46_29355).
* dCDP <=> dCTP. ATP + dCDP <=> ADP + dCTP (R02326, EC 2.7.4.6). Catalysed by nucleoside-diphosphate kinase: ndk.
* dCMP => Deoxycytidine. dCMP + H2O <=> Deoxycytidine + Orthophosphate (R01664, EC 3.1.3.5). Catalysed by 5'/3'-nucleotidase: surE.
* dCMP <=> dCDP. ATP + dCMP <=> ADP + dCDP (R01665, EC 2.7.4.25). Catalysed by CMP/dCMP kinase: cmk.
* 2'-Deoxy-5-hydroxymethylcytidine-5'-diphosphate => 2'-Deoxy-5-hydroxymethylcytidine-5'-triphosphate. 2'-Deoxy-5-hydroxymethylcytidine-5'-diphosphate + ATP <=> 2'-Deoxy-5-hydroxymethylcytidine-5'-triphosphate + ADP (R00139, EC 2.7.4.6). Catalysed by nucleoside-diphosphate kinase: ndk.
* Deoxycytidine => Deoxyuridine. Deoxycytidine + H2O <=> Deoxyuridine + Ammonia (R02485, EC 3.5.4.5). Catalysed by cytidine deaminase: LOK46_20725.
* Cytidine => Uridine. Cytidine + H2O <=> Uridine + Ammonia (R01878, EC 3.5.4.5). Catalysed by cytidine deaminase: LOK46_20725.
* 3'-UMP => Uridine. 3'-UMP + H2O <=> Uridine + Orthophosphate (R01877, EC 3.1.3.6). Catalysed by 5'/3'-nucleotidase: surE.
* 3'-CMP => Cytidine. 3'-CMP + H2O <=> Cytidine + Orthophosphate (R02370, EC 3.1.3.6). Catalysed by 5'/3'-nucleotidase: surE.
